Cysteine and methionine metabolism in Acinetobacter baumannii (strain AYE)
Subsystem of Path2Models BMID000000141405, a genome-scale metabolic model of Acinetobacter baumannii (strain AYE). It holds 36 reactions and 47 genes.
The model assigns no subsystems; reactions are grouped by the KEGG pathway of their KEGG reaction, so a group may be only a fragment of its pathway. Arrows are two-way because the pipeline did not curate directions.

1. ATP:L-aspartate 4-phosphotransferase, EC 2.7.2.4
   ATP + L-aspartate(1-) <=> 4-phosphonato-L-aspartic acid(2-) + ADP  (intracellular)
   Genes: ABAYE2596 or MetaCyc_GJXF_2498_MONOMER
   KEGG R00480

2. L-Aspartate-4-semialdehyde:NADP+ oxidoreductase (phosphorylating), EC 1.2.1.11
   H(+) + 4-phosphonato-L-aspartic acid(2-) + NADPH <=> L-aspartate 4-semialdehyde + NADP(+) + phosphate  (intracellular)
   Genes: ABAYE3348 or MetaCyc_GJXF_3229_MONOMER
   KEGG R02291

3. L-Homoserine:NAD+ oxidoreductase, EC 1.1.1.3
   H(+) + NADH(2-) + L-aspartate 4-semialdehyde <=> L-homoserine zwitterion + NAD(+)  (intracellular)
   Genes: ABAYE1937 or ABAYE3530
   KEGG R01773

4. L-homoserine:NADP+ oxidoreductase, EC 1.1.1.3
   H(+) + L-aspartate 4-semialdehyde + NADPH <=> L-homoserine zwitterion + NADP(+)  (intracellular)
   Genes: ABAYE1937 or ABAYE3530 or MetaCyc_GJXF_1877_MONOMER or MetaCyc_GJXF_3414_MONOMER
   KEGG R01775

5. Acetyl-CoA:L-homoserine O-acetyltransferase, EC 2.3.1.31
   CoA + O-acetyl-L-homoserine zwitterion <=> acetyl-CoA(4-) + L-homoserine zwitterion  (intracellular)
   Genes: ABAYE3293 or MetaCyc_GJXF_3178_MONOMER
   KEGG R01776

6. acetyl-CoA:L-serine O-acetyltransferase, EC 2.3.1.30
   CoA + O-acetyl-L-serine zwitterion <=> acetyl-CoA(4-) + L-serine  (intracellular)
   Genes: ABAYE2191 or ABAYE2248 or MetaCyc_GJXF_2118_MONOMER or MetaCyc_GJXF_2170_MONOMER
   KEGG R00586

7. L-Serine hydro-lyase, EC 4.3.1.17
   2-aminoacrylic acid + H2O <=> L-serine  (intracellular)
   Genes: ABAYE2377
   KEGG R00590

8. (R)-2-hydroxyacid:NAD+ oxidoreductase, EC 1.1.1.-, 1.1.1.272, 1.1.1.337
   H(+) + NADH(2-) + 3-sulfonatopyruvate(2-) <=> (R)-3-sulfolactate + NAD(+)  (intracellular)
   KEGG R07136

9. Methylthioadenosine methylthioribohydrolase, EC 3.2.2.16, 3.2.2.9
   adenine + 5-S-methyl-5-thio-alpha-D-ribofuranose <=> 5'-S-methyl-5'-thioadenosine + H2O  (intracellular)
   Genes: ABAYE3028 or ABAYE3846 or MetaCyc_GJXF_2924_MONOMER or MetaCyc_GJXF_3707_MONOMER
   KEGG R01401

10. L-cystathionine L-homocysteine-lyase (deaminating; pyruvate-forming), EC 4.4.1.8
   H2O + L-cystathionine dizwitterion <=> homocysteine zwitterion + NH4(+) + pyruvate  (intracellular)
   Genes: ABAYE0405 or MetaCyc_GJXF_401_MONOMER
   KEGG R01286

11. O4-succinyl-L-homoserine:hydrogen sulfide S-(3-amino-3-carboxypropyl)transferase, EC 2.5.1.-, 2.5.1.48, 4.2.99.9
   O-succinyl-L-homoserinate(1-) + hydrogen sulfide <=> homocysteine zwitterion + succinate(2-)  (intracellular)
   Genes: ABAYE1970 or MetaCyc_GJXF_1909_MONOMER
   KEGG R01288

12. 5-Methyltetrahydrofolate:L-homocysteine S-methyltransferase, EC 2.1.1.13, 2.1.1.14
   L-methionine zwitterion + (6S)-5,6,7,8-tetrahydrofolate <=> homocysteine zwitterion + 5-methyltetrahydrofolate(2-)  (intracellular)
   Genes: ABAYE2822 or ABAYE3079 or MetaCyc_GJXF_2718_MONOMER
   KEGG R00946

13. 5-Methyltetrahydropteroyltri-L-glutamate:L-homocysteine S-methyltransferase, EC 2.1.1.14
   homocysteine zwitterion + 5-methyltetrahydropteroyltri-L-glutamate(4-) <=> tetrahydropteroyltri-L-glutamate(4-) + L-methionine zwitterion  (intracellular)
   Genes: ABAYE3079 or ABAYE2822 or MetaCyc_GJXF_2971_MONOMER
   KEGG R04405

14. R07396, EC 2.6.1.2, 2.6.1.42, 2.6.1.5, 2.6.1.57, 2.6.1.6, 2.6.1.73
   4-methylthio-2-oxobutanoate + L-glutamate <=> 2-oxoglutarate + L-methionine zwitterion  (intracellular)
   Genes: ABAYE3795
   KEGG R07396

15. L-cysteate:2-oxoglutarate aminotransferase, EC 2.6.1.1
   2-oxoglutarate + L-cysteate(1-) <=> 3-sulfonatopyruvate(2-) + L-glutamate  (intracellular)
   Genes: ABAYE0951 or MetaCyc_GJXF_946_MONOMER or MetaCyc_GJXF_1163_MONOMER
   KEGG R02433

16. 3-sulfino-L-alanine:2-oxoglutarate aminotransferase, EC 2.6.1.-, 2.6.1.1
   2-oxoglutarate + 3-sulfino-L-alanine <=> 3-sulfinyl-pyruvate + L-glutamate  (intracellular)
   Genes: ABAYE0951 or MetaCyc_GJXF_946_MONOMER or MetaCyc_GJXF_1163_MONOMER
   KEGG R02619

17. R04861
   H(+) + pyruvate + HSO(3)(-) <=> H(+) + H2O + 3-sulfinyl-pyruvate  (intracellular)
   KEGG R04861

18. L-Cysteine:2-oxoglutarate aminotransferase, EC 2.6.1.1, 2.6.1.3
   2-oxoglutarate + L-cysteine zwitterion <=> 3-mercaptopyruvate + L-glutamate  (intracellular)
   Genes: ABAYE0951
   KEGG R00895

19. 3-Mercaptopyruvate:cyanide sulfurtransferase, EC 2.8.1.2
   pyruvate + trioxidosulfanidosulfate(1-) <=> 3-mercaptopyruvate + HSO(3)(-)  (intracellular)
   Genes: ABAYE0103
   KEGG R03105

20. L-cysteine:2-oxoglutarate aminotransferase, EC 2.6.1.1
   2-oxoglutarate + L-cysteine zwitterion <=> 3-mercaptopyruvate + glutamate(1-)  (intracellular)
   Genes: ABAYE0951
   KEGG R00896

21. O-acetyl-L-homoserine acetate-lyase (L-homocysteine forming), EC 2.5.1.49
   H(+) + thioredoxin + trioxidosulfanidosulfate(1-) + O-acetyl-L-homoserine zwitterion <=> homocysteine zwitterion + thioredoxin disulfide + acetate + HSO(3)(-)  (intracellular)
   Genes: ABAYE0264
   KEGG R02026

22. O3-acetyl-L-serine:hydrogen-sulfide 2-amino-2-carboxyethyltransferase, EC 2.5.1.47, 2.5.1.49, 2.5.1.65, 4.2.99.8
   acetate + L-cysteine zwitterion <=> O-acetyl-L-serine zwitterion + hydrogen sulfide  (intracellular)
   Genes: ABAYE3184 or ABAYE3696 or MetaCyc_GJXF_3078_MONOMER or MetaCyc_GJXF_3558_MONOMER
   KEGG R00897

23. O3-Acetyl-L-serine acetate-lyase (adding hydrogen sulfide), EC 2.5.1.47, 2.5.1.48
   H(+) + S-sulfo-L-cysteine + acetate <=> trioxidosulfanidosulfate(1-) + O-acetyl-L-serine zwitterion  (intracellular)
   Genes: ABAYE3184 or MetaCyc_GJXF_3078_MONOMER or MetaCyc_GJXF_3558_MONOMER
   KEGG R03132

24. D-cysteine sulfide-lyase (deaminating; pyruvate-forming), EC 4.4.1.15
   H2O + D-cysteine zwitterion <=> H(+) + NH4(+) + pyruvate + hydrogen sulfide  (intracellular)
   Genes: ABAYE3037 or MetaCyc_GJXF_2933_MONOMER
   KEGG R01874

25. L-Cysteine hydrogen-sulfide-lyase (deaminating; pyruvate-forming), EC 4.1.99.1, 4.4.1.1, 4.4.1.8
   H2O + L-cysteine zwitterion <=> H(+) + NH4(+) + pyruvate + hydrogen sulfide  (intracellular)
   Genes: ABAYE0405
   KEGG R00782

26. O-acetyl-L-homoserine:hydrogen sulfide S-(3-amino-3-carboxypropyl)transferase, EC 2.5.1.49, 4.2.99.10, 4.2.99.8
   O-acetyl-L-homoserine zwitterion + hydrogen sulfide <=> homocysteine zwitterion + acetate  (intracellular)
   Genes: ABAYE0264 or MetaCyc_GJXF_262_MONOMER
   KEGG R01287

27. S-Adenosyl-L-homocysteine hydrolase, EC 3.3.1.1
   S-adenosyl-L-homocysteine + H2O <=> homocysteine zwitterion + adenosine  (intracellular)
   Genes: ABAYE1142 or MetaCyc_GJXF_1122_MONOMER
   KEGG R00192

28. S-Adenosyl-L-methionine:L-homocysteine S-methyltransferase, EC 2.1.1.-, 2.1.1.10
   H(+) + S-adenosyl-L-homocysteine + L-methionine zwitterion <=> homocysteine zwitterion + S-adenosyl-L-methionine  (intracellular)
   Genes: ABAYE2822 or ABAYE3079 or MetaCyc_GJXF_2766_MONOMER
   KEGG R00650

29. ATP:L-methionine S-adenosyltransferase, EC 2.5.1.6
   H2O + ATP + L-methionine zwitterion <=> diphosphate(3-) + S-adenosyl-L-methionine + phosphate  (intracellular)
   Genes: ABAYE2118 or MetaCyc_GJXF_2051_MONOMER
   KEGG R00177

30. S-Adenosyl-L-methionine:DNA (cytosine-5-)-methyltransferase, EC 2.1.1.37
   H(+) + a DNA 5-methylcytosine + S-adenosyl-L-homocysteine <=> DNA-Cytosines + S-adenosyl-L-methionine  (intracellular)
   Genes: ABAYE0084 or MetaCyc_GJXF_85_MONOMER
   KEGG R04858

31. Trimethylaminoacetate:L-homosysteine S-methyltransferase, EC 2.1.1.5
   homocysteine zwitterion + betaine <=> N,N-dimethylglycine zwitterion + L-methionine zwitterion  (intracellular)
   Genes: ABAYE2822 or ABAYE3079
   KEGG R02821

32. L-Methionine:oxygen oxidoreductase (deaminating), EC 1.4.3.2
   H2O + dioxygen + L-methionine zwitterion <=> NH4(+) + hydrogen peroxide + 4-methylthio-2-oxobutanoate  (intracellular)
   Genes: ABAYE3795
   KEGG R00648

33. L-Cystine L-Cysteine-lyase (deaminating), EC 4.4.1.1, 4.4.1.8
   H2O + L-cystine zwitterion <=> NH4(+) + pyruvate + 3-disulfanyl-L-alanine zwitterion  (intracellular)
   Genes: ABAYE0405
   KEGG R02408

34. S-(5-deoxy-D-ribos-5-yl)-L-homocysteine homocysteine-lyase [(4S)-4,5-dihydroxypentan-2,3-dione-forming], EC 4.4.1.21
   homocysteine zwitterion + (S)-4,5-dihydroxypentane-2,3-dione <=> S-(5-deoxy-D-ribos-5-yl)-L-homocysteine zwitterion  (intracellular)
   KEGG R01291

35. S-Adenosyl-L-homocysteine homocysteinylribohydrolase, EC 3.2.2.9
   adenine + S-(5-deoxy-D-ribos-5-yl)-L-homocysteine zwitterion <=> S-adenosyl-L-homocysteine + H2O  (intracellular)
   Genes: ABAYE3028 or ABAYE3846
   KEGG R00194

36. O-Succinyl-L-homoserine succinate-lyase (adding cysteine), EC 2.5.1.48, 4.2.99.9
   H(+) + succinate(2-) + L-cystathionine dizwitterion <=> L-cysteine zwitterion + O-succinyl-L-homoserinate(1-)  (intracellular)
   Genes: MetaCyc_GJXF_401_MONOMER
   KEGG R03260

Genes: ABAYE2596, MetaCyc_GJXF_2498_MONOMER, ABAYE3348, MetaCyc_GJXF_3229_MONOMER, ABAYE1937, ABAYE3530, MetaCyc_GJXF_1877_MONOMER, MetaCyc_GJXF_3414_MONOMER, ABAYE1970, MetaCyc_GJXF_1909_MONOMER, ABAYE3795, ABAYE3028, ABAYE3846, MetaCyc_GJXF_2924_MONOMER, MetaCyc_GJXF_3707_MONOMER, ABAYE2822, ABAYE3079, MetaCyc_GJXF_2718_MONOMER, ABAYE0405, MetaCyc_GJXF_401_MONOMER, MetaCyc_GJXF_2971_MONOMER, ABAYE2118, MetaCyc_GJXF_2051_MONOMER, ABAYE1142, MetaCyc_GJXF_1122_MONOMER, ABAYE0084, MetaCyc_GJXF_85_MONOMER, ABAYE3184, ABAYE3696, MetaCyc_GJXF_3078_MONOMER, MetaCyc_GJXF_3558_MONOMER, ABAYE2191, ABAYE2248, MetaCyc_GJXF_2118_MONOMER, MetaCyc_GJXF_2170_MONOMER, ABAYE2377, ABAYE0951, MetaCyc_GJXF_946_MONOMER, MetaCyc_GJXF_1163_MONOMER, ABAYE3037, MetaCyc_GJXF_2933_MONOMER, ABAYE0103, ABAYE3293, MetaCyc_GJXF_3178_MONOMER, ABAYE0264, MetaCyc_GJXF_262_MONOMER, MetaCyc_GJXF_2766_MONOMER